Metabolic pathways - Escherichia coli O78:H11:K80 H10407 (ETEC) (part 7 of 10)
KEGG pathway elh01100
Organism: Escherichia coli O78:H11:K80 H10407 (ETEC) (Prokaryotes > Bacteria > Enterobacteria > Escherichia)
Genes are placed on KEGG's reference pathway by orthology. The organism may not use every step.

## Further reactions
Propanoyl-CoA <=> (S)-Methylmalonyl-CoA. (S)-Methylmalonyl-CoA <=> Propanoyl-CoA + CO2 (R00923, EC 4.1.1.-). Catalysed by methylmalonyl-CoA decarboxylase: ETEC_3111.
Propanoyl-CoA <=> 2-Methylacetoacetyl-CoA. Propanoyl-CoA + Acetyl-CoA <=> CoA + 2-Methylacetoacetyl-CoA (R00927, EC 2.3.1.16). Catalysed by acetyl-CoA acyltransferase: ETEC_2477, ETEC_4120.
Propanoyl-CoA <=> Succinyl-CoA. Propanoyl-CoA + Succinate <=> Succinyl-CoA + Propanoate (R11773, EC 2.8.3.27). Catalysed by propionyl-CoA:succinyl-CoA transferase: ETEC_3112.
2,5-Dichloro-4-oxohex-2-enedioate <=> 2,5-Dichloro-carboxymethylenebut-2-en-4-olide. 2,5-Dichloro-carboxymethylenebut-2-en-4-olide + H2O <=> 2,5-Dichloro-4-oxohex-2-enedioate (R06835, EC 3.1.1.45). Catalysed by carboxymethylenebutenolidase: ETEC_4107.
Fumarate <=> L-Aspartate. L-Aspartate <=> Fumarate + Ammonia (R00490, EC 4.3.1.1). Catalysed by aspartate ammonia-lyase: ETEC_4486.
L-Glutamate <=> L-Glutamine. L-Glutamine + H2O <=> L-Glutamate + Ammonia (R00256, EC 3.5.1.2, 6.3.5.5). Catalysed by glutaminase: ETEC_0537, ETEC_1594; carbamoyl-phosphate synthase large subunit: ETEC_0033; carbamoyl-phosphate synthase small subunit: ETEC_0032.
2-Oxoglutaramate <=> 2-Oxoglutarate. 2-Oxoglutaramate + H2O <=> 2-Oxoglutarate + Ammonia (R00269, EC 3.5.1.3). Catalysed by omega-amidase: ETEC_0244.
L-Glutamate <=> D-Glutamate (R00260, EC 5.1.1.3). Catalysed by glutamate racemase: ETEC_4235.
2-Oxoglutarate <=> L-Glutamate. 2 L-Glutamate + NADP+ <=> L-Glutamine + 2-Oxoglutarate + NADPH + H+ (R00114, EC 1.4.1.13). Catalysed by glutamate synthase (NADPH) large chain: ETEC_3477; glutamate synthase (NADPH) small chain: ETEC_3478.
L-Glutamate <=> (S)-1-Pyrroline-5-carboxylate. (S)-1-Pyrroline-5-carboxylate + NAD+ + 2 H2O <=> L-Glutamate + NADH + H+ (R00707, EC 1.2.1.88). Catalysed by RHH-type transcriptional regulator, proline utilization regulon repressor / proline dehydrogenase / delta 1-pyrroline-5-carboxylate dehydrogenase: ETEC_1083.
Glyoxylate <=> 2-Hydroxy-3-oxopropanoate. 2 Glyoxylate <=> 2-Hydroxy-3-oxopropanoate + CO2 (R00013, EC 4.1.1.47). Catalysed by tartronate-semialdehyde synthase: ETEC_0560.
2-Hydroxy-3-oxopropanoate <=> 2-Dehydro-3-deoxy-D-glucarate. 2-Hydroxy-3-oxopropanoate + Pyruvate <=> 2-Dehydro-3-deoxy-D-glucarate (R03277, EC 4.1.2.20). Catalysed by 2-dehydro-3-deoxyglucarate aldolase: ETEC_3392.
Glyoxylate <=> Glycolate. Glycolate + NADP+ <=> Glyoxylate + NADPH + H+ (R00465, EC 1.1.1.79). Catalysed by glyoxylate/hydroxypyruvate/2-ketogluconate reductase: ETEC_3797; glyoxylate/hydroxypyruvate reductase: ETEC_1098.
(4R)-4-Hydroxy-2-oxoglutarate <=> L-erythro-4-Hydroxyglutamate. L-erythro-4-Hydroxyglutamate + 2-Oxoglutarate <=> (4R)-4-Hydroxy-2-oxoglutarate + L-Glutamate (R05052, EC 2.6.1.1). Catalysed by aspartate aminotransferase: ETEC_0996.
L-erythro-4-Hydroxyglutamate <=> L-1-Pyrroline-3-hydroxy-5-carboxylate. L-1-Pyrroline-3-hydroxy-5-carboxylate + NAD+ + 2 H2O <=> L-erythro-4-Hydroxyglutamate + NADH + H+ (R04444, EC 1.2.1.88). Catalysed by RHH-type transcriptional regulator, proline utilization regulon repressor / proline dehydrogenase / delta 1-pyrroline-5-carboxylate dehydrogenase: ETEC_1083.
L-erythro-4-Hydroxyglutamate <=> L-1-Pyrroline-3-hydroxy-5-carboxylate. L-1-Pyrroline-3-hydroxy-5-carboxylate + NADP+ + 2 H2O <=> L-erythro-4-Hydroxyglutamate + NADPH + H+ (R04445, EC 1.2.1.88). Catalysed by RHH-type transcriptional regulator, proline utilization regulon repressor / proline dehydrogenase / delta 1-pyrroline-5-carboxylate dehydrogenase: ETEC_1083.
L-erythro-4-Hydroxyglutamate <=> L-4-Hydroxyglutamate semialdehyde. L-erythro-4-Hydroxyglutamate + NADH + H+ <=> L-4-Hydroxyglutamate semialdehyde + NAD+ + H2O (R05051, EC 1.2.1.88). Catalysed by RHH-type transcriptional regulator, proline utilization regulon repressor / proline dehydrogenase / delta 1-pyrroline-5-carboxylate dehydrogenase: ETEC_1083.
Glyoxylate <=> Glycolate. Glycolate + Acceptor <=> Glyoxylate + Reduced acceptor (R00476, EC 1.1.99.14). Catalysed by glycolate dehydrogenase FAD-linked subunit: ETEC_3247; glycolate dehydrogenase FAD-binding subunit: ETEC_3246; glycolate dehydrogenase iron-sulfur subunit: ETEC_3245.
Glycolaldehyde <=> Glycolate. Glycolaldehyde + NAD+ + H2O <=> Glycolate + NADH + H+ (R01333, EC 1.2.1.21). Catalysed by lactaldehyde dehydrogenase / glycolaldehyde dehydrogenase: ETEC_1487.
Pyridoxine <=> Pyridoxine phosphate. ATP + Pyridoxine <=> ADP + Pyridoxine phosphate (R01909, EC 2.7.1.35). Catalysed by pyridoxine kinase: ETEC_1671, ETEC_2531.
Hydroxypyruvate <=> 2-Hydroxy-3-oxopropanoate (R01394, EC 5.3.1.22). Catalysed by hydroxypyruvate isomerase: ETEC_0561.
Glycine <=> L-2-Amino-3-oxobutanoic acid. Acetyl-CoA + Glycine <=> CoA + L-2-Amino-3-oxobutanoic acid (R00371, EC 2.3.1.29). Catalysed by glycine C-acetyltransferase: ETEC_3860.
Glycine <=> L-Threonine. L-Threonine <=> Glycine + Acetaldehyde (R00751, EC 4.1.2.48). Catalysed by threonine aldolase: ETEC_0937.
L-Threonine <=> L-2-Amino-3-oxobutanoic acid. L-Threonine + NAD+ <=> L-2-Amino-3-oxobutanoic acid + NADH + H+ (R01465, EC 1.1.1.103). Catalysed by threonine 3-dehydrogenase: ETEC_3859.
Ammonia <=> Hydroxylamine. Ammonia + NAD+ + H2O <=> Hydroxylamine + NADH + H+ (R00143, EC 1.7.99.1). Catalysed by hydroxylamine reductase: ETEC_0940.
Ammonia <=> Carbamoyl phosphate. ATP + Ammonia + HCO3- <=> ADP + Carbamoyl phosphate + H2O (R00150, EC 2.7.2.2). Catalysed by carbamate kinase: ETEC_0380, ETEC_0573, ETEC_3068.
Carbamoyl phosphate + Oxamate <=> Oxalureate. Carbamoyl phosphate + Oxamate <=> Orthophosphate + Oxalureate (R02937, EC 2.1.3.5). Catalysed by oxamate carbamoyltransferase subunit AllF: ETEC_0570.
Pyruvate <=> (S)-Lactate. (S)-Lactate + 2 Ferricytochrome c <=> Pyruvate + 2 Ferrocytochrome c + 2 H+ (R00196, EC 1.1.2.3). Catalysed by L-lactate dehydrogenase (cytochrome): ETEC_3848.
Acetate <=> Acetyl adenylate. ATP + Acetate <=> Diphosphate + Acetyl adenylate (R00316, EC 6.2.1.1). Catalysed by acetyl-CoA synthetase: ETEC_4379.
Acetyl adenylate <=> Acetyl-CoA. Acetyl adenylate + CoA <=> AMP + Acetyl-CoA (R00236, EC 6.2.1.1). Catalysed by acetyl-CoA synthetase: ETEC_4379.
Acetaldehyde <=> Acetate. Acetaldehyde + NADP+ + H2O <=> Acetate + NADPH + H+ (R00711, EC 1.2.1.-). Catalysed by aldehyde dehydrogenase: ETEC_3832.
Methylphosphonate <=> alpha-D-Ribose 1-methylphosphonate 5-triphosphate. ATP + Methylphosphonate <=> alpha-D-Ribose 1-methylphosphonate 5-triphosphate + Adenine (R10185, EC 2.7.8.37). Catalysed by alpha-D-ribose 1-methylphosphonate 5-triphosphate synthase subunit PhnL: ETEC_4405; alpha-D-ribose 1-methylphosphonate 5-triphosphate synthase subunit PhnI: ETEC_4408; alpha-D-ribose 1-methylphosphonate 5-triphosphate synthase subunit PhnH: ETEC_4409; alpha-D-ribose 1-methylphosphonate 5-triphosphate synthase subunit PhnG: ETEC_4410.
alpha-D-Ribose 1-methylphosphonate 5-triphosphate <=> alpha-D-Ribose 1-methylphosphonate 5-phosphate. alpha-D-Ribose 1-methylphosphonate 5-triphosphate + H2O <=> alpha-D-Ribose 1-methylphosphonate 5-phosphate + Diphosphate (R10186, EC 3.6.1.63). Catalysed by alpha-D-ribose 1-methylphosphonate 5-triphosphate diphosphatase: ETEC_4404.
alpha-D-Ribose 1-methylphosphonate 5-phosphate <=> alpha-D-Ribose 1,2-cyclic phosphate 5-phosphate. alpha-D-Ribose 1-methylphosphonate 5-phosphate + S-Adenosyl-L-methionine + Reduced acceptor <=> alpha-D-Ribose 1,2-cyclic phosphate 5-phosphate + Methane + L-Methionine + 5'-Deoxyadenosine + Acceptor (R10204, EC 4.7.1.1). Catalysed by alpha-D-ribose 1-methylphosphonate 5-phosphate C-P lyase: ETEC_4407.
alpha-D-Ribose 1,2-cyclic phosphate 5-phosphate <=> D-Ribose 1,5-bisphosphate. alpha-D-Ribose 1,2-cyclic phosphate 5-phosphate + H2O <=> D-Ribose 1,5-bisphosphate (R10205, EC 3.1.4.55). Catalysed by phosphoribosyl 1,2-cyclic phosphate phosphodiesterase: ETEC_4401A.
D-Ribose 1,5-bisphosphate <=> 5-Phospho-alpha-D-ribose 1-diphosphate. D-Ribose 1,5-bisphosphate + ATP <=> 5-Phospho-alpha-D-ribose 1-diphosphate + ADP (R06836, EC 2.7.4.23). Catalysed by ribose 1,5-bisphosphokinase: ETEC_4403.
(S)-Lactate <=> Lactoyl-CoA. Lactoyl-CoA + Propanoate <=> (S)-Lactate + Propanoyl-CoA (R01449, EC 2.8.3.1). Catalysed by propionate CoA-transferase: ETEC_4554.
(R)-Lactate <=> Methylglyoxal. (R)-Lactate <=> Methylglyoxal + H2O (R09796, EC 4.2.1.130). Catalysed by D-lactate dehydratase / protein deglycase: ETEC_2067.
Methylglyoxal <=> Pyruvate. Methylglyoxal + NAD+ + H2O <=> Pyruvate + NADH + H+ (R00203, EC 1.2.1.22). Catalysed by lactaldehyde dehydrogenase / glycolaldehyde dehydrogenase: ETEC_1487.
Acetyl phosphate <=> Acetate. Acetyl phosphate + H2O <=> Acetate + Orthophosphate (R00317, EC 3.6.1.7). Catalysed by acylphosphatase: ETEC_1038.
Pyruvate <=> Acetyl-CoA. Acetyl-CoA + Formate <=> CoA + Pyruvate (R00212, EC 2.3.1.54). Catalysed by formate C-acetyltransferase: ETEC_0971, ETEC_3382.
Pyruvate <=> (R)-Lactate. (R)-Lactate + NAD+ <=> Pyruvate + NADH + H+ (R00704, EC 1.1.1.28). Catalysed by D-lactate dehydrogenase (quinone): ETEC_2269; D-lactate dehydrogenase: ETEC_1455.
Pyruvate <=> L-Cysteine. L-Cysteine + H2O <=> Hydrogen sulfide + Pyruvate + Ammonia (R00782, EC 4.4.1.13). Catalysed by cysteine-S-conjugate beta-lyase: ETEC_3280; cysteine-S-conjugate beta-lyase: ETEC_1656.
L-Cystine <=> Thiocysteine. L-Cystine + H2O <=> Pyruvate + Ammonia + Thiocysteine (R02408, EC 4.4.1.13). Catalysed by cysteine-S-conjugate beta-lyase: ETEC_3280; cysteine-S-conjugate beta-lyase: ETEC_1656.
L-Cysteate <=> 3-Sulfopyruvate. L-Cysteate + 2-Oxoglutarate <=> 3-Sulfopyruvate + L-Glutamate (R02433, EC 2.6.1.1). Catalysed by aspartate aminotransferase: ETEC_0996.
D-Alanine <=> D-Alanyl-D-alanine. ATP + 2 D-Alanine <=> ADP + Orthophosphate + D-Alanyl-D-alanine (R01150, EC 6.3.2.4). Catalysed by D-alanine-D-alanine ligase: ETEC_0090, ETEC_0434.
Pyruvate <=> Mercaptopyruvate. Mercaptopyruvate + Thioredoxin <=> Hydrogen sulfide + Pyruvate + Thioredoxin disulfide (R03105, EC 2.8.1.2). Catalysed by thiosulfate/3-mercaptopyruvate sulfurtransferase: ETEC_2678.
L-Cysteine <=> D-Cysteine (R00903, EC 5.1.1.10). Catalysed by amino-acid racemase: ETEC_3027.
D-Cysteine <=> Pyruvate. D-Cysteine + H2O <=> Hydrogen sulfide + Ammonia + Pyruvate (R01874, EC 4.4.1.15). Catalysed by D-cysteine desulfhydrase: ETEC_2027.
Pyruvate <=> Acetate. Pyruvate + Ubiquinone + H2O <=> Acetate + Ubiquinol + CO2 (R03145, EC 1.2.5.1). Catalysed by pyruvate dehydrogenase (quinone): ETEC_0938.
3-Sulfinylpyruvate <=> 3-Sulfino-L-alanine. 3-Sulfino-L-alanine + 2-Oxoglutarate <=> 3-Sulfinylpyruvate + L-Glutamate (R02619, EC 2.6.1.1). Catalysed by aspartate aminotransferase: ETEC_0996.
L-Cysteine + [Enzyme]-cysteine <=> [Enzyme]-S-sulfanylcysteine. [Enzyme]-cysteine + L-Cysteine <=> [Enzyme]-S-sulfanylcysteine + L-Alanine (R07460, EC 2.8.1.7). Catalysed by cysteine desulfurase: ETEC_2687.
3-Sulfino-L-alanine <=> Hypotaurine. 3-Sulfino-L-alanine <=> Hypotaurine + CO2 (R02466, EC 4.1.1.15). Catalysed by glutamate decarboxylase: ETEC_1563, ETEC_3763.
Taurine <=> L-Cysteate. L-Cysteate <=> Taurine + CO2 (R01682, EC 4.1.1.15). Catalysed by glutamate decarboxylase: ETEC_1563, ETEC_3763.
Pyruvate <=> (R)-Lactate. (R)-Lactate + Quinone <=> Pyruvate + Hydroquinone (R11591, EC 1.1.5.12). Catalysed by D-lactate dehydrogenase (quinone): ETEC_2269.
Mercaptopyruvate <=> L-Cysteine. L-Cysteine + 2-Oxoglutarate <=> Mercaptopyruvate + Glutamate (R00896, EC 2.6.1.1). Catalysed by aspartate aminotransferase: ETEC_0996.
Methylglyoxal <=> Hydroxyacetone. Methylglyoxal + NADPH + H+ <=> Hydroxyacetone + NADP+ (R02528, EC 1.1.1.-). Catalysed by NADP-dependent alcohol dehydrogenase: ETEC_3283.
Methylglyoxal <=> Hydroxyacetone. Methylglyoxal + NADH + H+ <=> Hydroxyacetone + NAD+ (R10718, EC 1.1.1.-). Catalysed by methylglyoxal reductase: ETEC_1803.
Phosphoenolpyruvate <=> Pyruvate. Nucleoside triphosphate + Pyruvate <=> NDP + Phosphoenolpyruvate (R02320, EC 2.7.1.40). Catalysed by pyruvate kinase: ETEC_1709, ETEC_1887.
Oxaloacetate <=> L-Aspartate. L-Aspartate + H2O + Oxygen <=> Oxaloacetate + Ammonia + Hydrogen peroxide (R00357, EC 1.4.3.16). Catalysed by L-aspartate oxidase: ETEC_2787.
2-Oxoglutarate <=> Succinyl-CoA. 2-Oxoglutarate + CoA + NAD+ <=> Succinyl-CoA + CO2 + NADH + H+ (R08549, EC 1.2.1.105). Catalysed by 2-oxoglutarate dehydrogenase E1 component: ETEC_0736; dihydrolipoyl dehydrogenase: ETEC_0112; 2-oxoglutarate dehydrogenase E2 component (dihydrolipoamide succinyltransferase): ETEC_0737.
D-Glutamate <=> D-Glutamine. D-Glutamine + H2O <=> D-Glutamate + Ammonia (R01579, EC 3.5.1.2). Catalysed by glutaminase: ETEC_0537, ETEC_1594.
L-Glutamine <=> D-Glutamine (R00579, EC 5.1.1.10). Catalysed by amino-acid racemase: ETEC_3027.
4-Hydroxybutanoic acid <=> Succinate semialdehyde. 4-Hydroxybutanoic acid + NAD+ <=> Succinate semialdehyde + NADH + H+ (R01644, EC 1.1.1.61). Catalysed by 4-hydroxybutyrate dehydrogenase / sulfolactaldehyde 3-reductase: ETEC_4152.
2-Hydroxy-2,4-pentadienoate <=> 2-Hydroxy-6-oxonona-2,4-diene-1,9-dioate. 2-Hydroxy-2,4-pentadienoate + Succinate <=> 2-Hydroxy-6-oxonona-2,4-diene-1,9-dioate + H2O (R02603, EC 3.7.1.14). Catalysed by 2-hydroxy-6-oxonona-2,4-dienedioate hydrolase: ETEC_0405.
2-Methylprop-2-enoyl-CoA <=> (S)-3-Hydroxyisobutyryl-CoA. 2-Methylprop-2-enoyl-CoA + H2O <=> (S)-3-Hydroxyisobutyryl-CoA (R04224, EC 4.2.1.17). Catalysed by enoyl-CoA hydratase: ETEC_1468; 3-hydroxyacyl-CoA dehydrogenase / enoyl-CoA hydratase / 3-hydroxybutyryl-CoA epimerase: ETEC_2476; 3-hydroxyacyl-CoA dehydrogenase / enoyl-CoA hydratase / 3-hydroxybutyryl-CoA epimerase / enoyl-CoA isomerase: ETEC_4121.
(S)-Methylmalonate semialdehyde <=> L-3-Aminoisobutanoate. L-3-Aminoisobutanoate + 2-Oxoglutarate <=> (S)-Methylmalonate semialdehyde + L-Glutamate (R04188, EC 2.6.1.22). Catalysed by 4-aminobutyrate aminotransferase / (S)-3-amino-2-methylpropionate transaminase / 5-aminovalerate transaminase: ETEC_2859.
(9Z,12Z,15Z)-Octadecatrienoic acid <=> Phosphatidylcholine. Phosphatidylcholine + H2O <=> 1-Acyl-sn-glycero-3-phosphocholine + (9Z,12Z,15Z)-Octadecatrienoic acid (R07859, EC 3.1.1.4). Catalysed by phospholipase A1/A2: ETEC_4099.
(9Z,12Z,15Z)-Octadecatrienoic acid <=> Phosphatidylcholine. Phosphatidylcholine + H2O <=> 2-Acyl-sn-glycero-3-phosphocholine + (9Z,12Z,15Z)-Octadecatrienoic acid (R07860, EC 3.1.1.32). Catalysed by phospholipase A1/A2: ETEC_4099.
D-Phenylalanine <=> Phenylpyruvate. D-Phenylalanine + H2O + Quinone <=> Phenylpyruvate + Ammonia + Hydroquinone (R01374, EC 1.4.5.1). Catalysed by D-amino-acid dehydrogenase: ETEC_1293.
Phenylacetic acid <=> Phenylacetaldehyde. Phenylacetaldehyde + NAD+ + H2O <=> Phenylacetic acid + NADH + H+ (R02536, EC 1.2.1.39). Catalysed by phenylacetaldehyde dehydrogenase: ETEC_1460.
L-Phenylalanine <=> N-Acetyl-L-phenylalanine. Acetyl-CoA + L-Phenylalanine <=> CoA + N-Acetyl-L-phenylalanine (R00693, EC 2.3.1.53). Catalysed by L-phenylalanine/L-methionine N-acetyltransferase: ETEC_3689.
L-Phenylalanine <=> 2-Phenylacetamide. L-Phenylalanine + Oxygen <=> 2-Phenylacetamide + CO2 (R00698, EC 1.11.1.21). Catalysed by catalase-peroxidase: ETEC_4211.
4-Hydroxyphenylacetaldehyde <=> 4-Hydroxyphenylacetate. 4-Hydroxyphenylacetaldehyde + NAD+ + H2O <=> 4-Hydroxyphenylacetate + NADH + H+ (R02695, EC 1.2.1.39). Catalysed by phenylacetaldehyde dehydrogenase: ETEC_1460.
Mandelonitrile <=> Prunasin. Prunasin + H2O <=> Mandelonitrile + D-Glucose (R02558, EC 3.2.1.21). Catalysed by beta-glucosidase: ETEC_2268.
Prunasin <=> Amygdalin. Prunasin + D-Glucose <=> Amygdalin + H2O (R02985, EC 3.2.1.21). Catalysed by beta-glucosidase: ETEC_2268.
Quercetin <=> Isoquercitrin. Isoquercitrin + H2O <=> Quercetin + beta-D-Glucose (R13065, EC 3.2.1.21). Catalysed by beta-glucosidase: ETEC_2268.
4-Coumaryl alcohol <=> p-Hydroxyphenyl lignin (R04007, EC 1.11.1.21). Catalysed by catalase-peroxidase: ETEC_4211.
Coniferyl alcohol <=> Guaiacyl lignin (R02596, EC 1.11.1.21). Catalysed by catalase-peroxidase: ETEC_4211.
Sinapyl alcohol <=> Syringyl lignin (R03919, EC 1.11.1.21). Catalysed by catalase-peroxidase: ETEC_4211.
Itaconate <=> Itaconyl-CoA. ATP + Itaconate + CoA <=> ADP + Orthophosphate + Itaconyl-CoA (R02404, EC 6.2.1.5). Catalysed by succinyl-CoA synthetase alpha subunit: ETEC_0739; succinyl-CoA synthetase beta subunit: ETEC_0738.
Glycerone phosphate <=> Methylglyoxal. Glycerone phosphate <=> Methylglyoxal + Orthophosphate (R01016, EC 4.2.3.3). Catalysed by methylglyoxal synthase: ETEC_1033.
D-Ribulose 5-phosphate <=> D-Ribulose. ATP + D-Ribulose <=> ADP + D-Ribulose 5-phosphate (R01526, EC 2.7.1.16, 2.7.1.47). Catalysed by L-ribulokinase: ETEC_0062; D-ribulokinase: ETEC_2234.
D-Ribulose <=> Ribitol. Ribitol + NAD+ <=> D-Ribulose + NADH + H+ (R01895, EC 1.1.1.56). Catalysed by ribitol 2-dehydrogenase: ETEC_2233.
GTP <=> GMP. GTP + H2O <=> GMP + Diphosphate (R00426, EC 3.6.1.9). Catalysed by nucleoside triphosphate diphosphatase: ETEC_2973.
GTP <=> Guanosine 3'-diphosphate 5'-triphosphate. ATP + GTP <=> AMP + Guanosine 3'-diphosphate 5'-triphosphate (R00429, EC 2.7.6.5). Catalysed by GTP pyrophosphokinase: ETEC_2974; GTP diphosphokinase / guanosine-3',5'-bis(diphosphate) 3'-diphosphatase: ETEC_3891.
Guanosine 3'-diphosphate 5'-triphosphate <=> Guanosine 3',5'-bis(diphosphate). Guanosine 3'-diphosphate 5'-triphosphate + H2O <=> Guanosine 3',5'-bis(diphosphate) + Orthophosphate (R03409, EC 3.6.1.11, 3.6.1.40). Catalysed by exopolyphosphatase / guanosine-5'-triphosphate,3'-diphosphate pyrophosphatase: ETEC_2607, ETEC_4061.
Guanosine 3',5'-bis(diphosphate) <=> GDP. Guanosine 3',5'-bis(diphosphate) + H2O <=> GDP + Diphosphate (R00336, EC 3.1.7.2). Catalysed by GTP diphosphokinase / guanosine-3',5'-bis(diphosphate) 3'-diphosphatase: ETEC_3891.
GDP <=> GTP. GTP + Pyruvate <=> GDP + Phosphoenolpyruvate (R00430, EC 2.7.1.40). Catalysed by pyruvate kinase: ETEC_1709, ETEC_1887.
GTP <=> 3',5'-Cyclic GMP. GTP <=> 3',5'-Cyclic GMP + Diphosphate (R00434, EC 4.6.1.1). Catalysed by adenylate cyclase, class 1: ETEC_4085.
GMP <=> Guanosine. ATP + Guanosine <=> ADP + GMP (R01228, EC 2.7.1.73). Catalysed by inosine kinase: ETEC_0529.
Guanine <=> GMP. GMP + Diphosphate <=> Guanine + 5-Phospho-alpha-D-ribose 1-diphosphate (R01229, EC 2.4.2.22, 2.4.2.8). Catalysed by hypoxanthine phosphoribosyltransferase: ETEC_0121; xanthine phosphoribosyltransferase: ETEC_0261.
Xanthine <=> Xanthosine 5'-phosphate. Xanthosine 5'-phosphate + Diphosphate <=> Xanthine + 5-Phospho-alpha-D-ribose 1-diphosphate (R02142, EC 2.4.2.22, 2.4.2.8). Catalysed by hypoxanthine phosphoribosyltransferase: ETEC_0121; xanthine phosphoribosyltransferase: ETEC_0261.
Xanthosine 5'-phosphate <=> Xanthosine. Xanthosine 5'-phosphate + H2O <=> Xanthosine + Orthophosphate (R02719, EC 3.1.3.5). Catalysed by 5'-nucleotidase: ETEC_0692; 5'/3'-nucleotidase: ETEC_2935; 5'-nucleotidase / UDP-sugar diphosphatase: ETEC_0532.
Xanthosine <=> Xanthine. Xanthosine + Orthophosphate <=> Xanthine + alpha-D-Ribose 1-phosphate (R02297, EC 2.4.2.1). Catalysed by purine-nucleoside phosphorylase: ETEC_2519; purine-nucleoside phosphorylase: ETEC_4740; purine/pyrimidine-nucleoside phosphorylase: ETEC_0444.
dGTP <=> dGMP. dGTP + H2O <=> dGMP + Diphosphate (R01855, EC 3.6.1.-). Catalysed by XTP/dITP diphosphohydrolase: ETEC_3144.
dGTP <=> Deoxyguanosine. dGTP + H2O <=> Deoxyguanosine + Triphosphate (R01856, EC 3.1.5.1). Catalysed by dGTPase: ETEC_0156.
Deoxyguanosine <=> dGMP. dGMP + H2O <=> Deoxyguanosine + Orthophosphate (R01968, EC 3.1.3.5, 3.1.3.89). Catalysed by 5'-nucleotidase: ETEC_0692; 5'/3'-nucleotidase: ETEC_2935; 5'-nucleotidase: ETEC_0271, ETEC_4312, ETEC_4679; 5'-deoxynucleotidase: ETEC_2426; 5'-nucleotidase / UDP-sugar diphosphatase: ETEC_0532.
Deoxyguanosine <=> Guanine. Deoxyguanosine + Orthophosphate <=> Guanine + 2-Deoxy-D-ribose 1-phosphate (R01969, EC 2.4.2.1). Catalysed by purine-nucleoside phosphorylase: ETEC_2519; purine-nucleoside phosphorylase: ETEC_4740.
GTP <=> dGTP. GTP + Formate <=> dGTP + CO2 + H2O (R11633, EC 1.1.98.6). Catalysed by ribonucleoside-triphosphate reductase (formate): ETEC_4586.
Dihydrofolate <=> Folate. Dihydrofolate + NAD+ <=> Folate + NADH + H+ (R02235, EC 1.5.1.3). Catalysed by dihydrofolate reductase: ETEC_0048.
Folate <=> Tetrahydrofolate. Tetrahydrofolate + 2 NAD+ <=> Folate + 2 NADH + 2 H+ (R00937, EC 1.5.1.3). Catalysed by dihydrofolate reductase: ETEC_0048.
Tetrahydrofolate <=> 10-Formyltetrahydrofolate. 10-Formyltetrahydrofolate + H2O <=> Formate + Tetrahydrofolate (R00944, EC 3.5.1.10). Catalysed by formyltetrahydrofolate deformylase: ETEC_1336.
Folinic acid <=> 5,10-Methenyltetrahydrofolate. ATP + Folinic acid + H+ <=> ADP + Orthophosphate + 5,10-Methenyltetrahydrofolate (R02301, EC 6.3.3.2). Catalysed by 5-formyltetrahydrofolate cyclo-ligase: ETEC_3104.
Tetrahydrofolate <=> 10-Formyltetrahydrofolate. L-Methionyl-tRNA + 10-Formyltetrahydrofolate <=> Tetrahydrofolate + N-Formylmethionyl-tRNA (R03940, EC 2.1.2.9). Catalysed by methionyl-tRNA formyltransferase: ETEC_3539.
Tetrahydrofolate <=> 5,10-Methenyltetrahydrofolate. 5'-Phosphoribosylglycinamide + 5,10-Methenyltetrahydrofolate + H2O <=> 5'-Phosphoribosyl-N-formylglycinamide + Tetrahydrofolate (R04326, EC 2.1.2.2). Catalysed by phosphoribosylglycinamide formyltransferase 1: ETEC_2605.
Folate <=> Tetrahydrofolate. Tetrahydrofolate + 2 NADP+ <=> Folate + 2 NADPH + 2 H+ (R00940, EC 1.5.1.3). Catalysed by dihydrofolate reductase: ETEC_0048.
Dihydrofolate <=> Folate. Dihydrofolate + NADP+ <=> Folate + NADPH + H+ (R02236, EC 1.5.1.3). Catalysed by dihydrofolate reductase: ETEC_0048.
Hydrogen sulfide <=> Thiosulfate. Thiosulfate + Menaquinol <=> Sulfite + Hydrogen sulfide + Menaquinone (R10149, EC 1.8.5.5). Catalysed by thiosulfate reductase cytochrome b subunit: ETEC_1703.
Thiosulfate <=> Sulfite. Thiosulfate + Cyanide ion <=> Sulfite + Thiocyanate (R01931, EC 2.8.1.1). Catalysed by thiosulfate/3-mercaptopyruvate sulfurtransferase: ETEC_2678; thiosulfate sulfurtransferase: ETEC_3674; thiosulfate sulfurtransferase: ETEC_1412.
P1,P4-Bis(5'-adenosyl)tetraphosphate <=> ADP. P1,P4-Bis(5'-adenosyl)tetraphosphate + H2O <=> 2 ADP (R00125, EC 3.6.1.41). Catalysed by bis(5'-nucleosyl)-tetraphosphatase (symmetrical): ETEC_0049.
AMP <=> Adenine. AMP + H2O <=> Adenine + D-Ribose 5-phosphate (R00182, EC 3.2.2.4). Catalysed by AMP nucleosidase: ETEC_2095; pyrimidine/purine-5'-nucleotide nucleosidase: ETEC_2985.
Adenosine <=> Adenine. Adenosine + Orthophosphate <=> Adenine + alpha-D-Ribose 1-phosphate (R01561, EC 2.4.2.1). Catalysed by purine-nucleoside phosphorylase: ETEC_2519; purine-nucleoside phosphorylase: ETEC_4740; purine-nucleoside/S-methyl-5'-thioadenosine phosphorylase / adenosine deaminase: ETEC_2802; purine/pyrimidine-nucleoside phosphorylase: ETEC_0444.
AMP <=> Adenine. AMP + Diphosphate <=> Adenine + 5-Phospho-alpha-D-ribose 1-diphosphate (R00190, EC 2.4.2.7). Catalysed by adenine phosphoribosyltransferase: ETEC_0521.
ATP <=> AMP. ATP + H2O <=> AMP + Diphosphate (R00087, EC 3.6.1.9). Catalysed by nucleoside triphosphate diphosphatase: ETEC_2973.
ATP <=> 3',5'-Cyclic AMP. ATP <=> 3',5'-Cyclic AMP + Diphosphate (R00089, EC 4.6.1.1). Catalysed by adenylate cyclase, class 1: ETEC_4085.
3',5'-Cyclic AMP <=> AMP. 3',5'-Cyclic AMP + H2O <=> AMP (R00191, EC 3.1.4.53). Catalysed by 3',5'-cyclic-AMP phosphodiesterase: ETEC_3304.
dATP <=> dADP. dATP + Pyruvate <=> dADP + Phosphoenolpyruvate (R01138, EC 2.7.1.40). Catalysed by pyruvate kinase: ETEC_1709, ETEC_1887.
dADP <=> dAMP. ATP + dAMP <=> ADP + dADP (R01547, EC 2.7.4.3). Catalysed by adenylate kinase: ETEC_0526.
dAMP <=> Deoxyadenosine. dAMP + H2O <=> Deoxyadenosine + Orthophosphate (R02088, EC 3.1.3.5, 3.1.3.89). Catalysed by 5'-nucleotidase: ETEC_0692; 5'/3'-nucleotidase: ETEC_2935; 5'-nucleotidase: ETEC_0271, ETEC_4312, ETEC_4679; 5'-deoxynucleotidase: ETEC_2426; 5'-nucleotidase / UDP-sugar diphosphatase: ETEC_0532.
Deoxyadenosine <=> Deoxyinosine. Deoxyadenosine + H2O <=> Deoxyinosine + Ammonia (R02556, EC 3.5.4.4). Catalysed by adenosine deaminase: ETEC_1657.
Deoxyadenosine <=> Adenine. Deoxyadenosine + Orthophosphate <=> Adenine + 2-Deoxy-D-ribose 1-phosphate (R02557, EC 2.4.2.1). Catalysed by purine-nucleoside phosphorylase: ETEC_2519; purine-nucleoside phosphorylase: ETEC_4740.
ATP <=> dATP. ATP + Formate <=> dATP + CO2 + H2O (R11634, EC 1.1.98.6). Catalysed by ribonucleoside-triphosphate reductase (formate): ETEC_4586.
Methanesulfonic acid <=> Sulfite. Methanesulfonic acid + Reduced FMN + Oxygen <=> FMN + Sulfite + H2O + Formaldehyde (R10206, EC 1.14.14.34, 1.14.14.5). Catalysed by FMN reductase: ETEC_1005; alkanesulfonate monooxygenase: ETEC_1003.
Dimethyl sulfide <=> Dimethyl sulfoxide. Dimethyl sulfide + Menaquinone + H2O <=> Dimethyl sulfoxide + Menaquinol (R09501, EC 1.8.5.3). Catalysed by anaerobic dimethyl sulfoxide reductase subunit A: ETEC_0962; anaerobic dimethyl sulfoxide reductase subunit B: ETEC_0963; anaerobic dimethyl sulfoxide reductase subunit C: ETEC_0964.
L-Methionine <=> L-Methionine S-oxide. L-Methionine + Thioredoxin disulfide + H2O <=> L-Methionine S-oxide + Thioredoxin (R02025, EC 1.8.4.14). Catalysed by L-methionine (R)-S-oxide reductase: ETEC_1865.
Cob(I)yrinate a,c diamide <=> Adenosyl cobyrinate a,c diamide. Cob(I)yrinate a,c diamide + ATP <=> Adenosyl cobyrinate a,c diamide + Triphosphate (R05220, EC 2.5.1.17). Catalysed by cob(I)alamin adenosyltransferase: ETEC_1372.
1-(5'-Phosphoribosyl)-5-amino-4-imidazolecarboxamide <=> 5-Amino-4-imidazolecarboxyamide. 1-(5'-Phosphoribosyl)-5-amino-4-imidazolecarboxamide + Diphosphate <=> 5-Amino-4-imidazolecarboxyamide + 5-Phospho-alpha-D-ribose 1-diphosphate (R04378, EC 2.4.2.7). Catalysed by adenine phosphoribosyltransferase: ETEC_0521.
IMP <=> Inosine. ATP + Inosine <=> ADP + IMP (R01131, EC 2.7.1.73). Catalysed by inosine kinase: ETEC_0529.
Hypoxanthine <=> Adenine. Adenine + H2O <=> Hypoxanthine + Ammonia (R01244, EC 3.5.4.2). Catalysed by adenine deaminase: ETEC_3959.
Hypoxanthine <=> Deoxyinosine. Deoxyinosine + Orthophosphate <=> Hypoxanthine + 2-Deoxy-D-ribose 1-phosphate (R02748, EC 2.4.2.1). Catalysed by purine-nucleoside phosphorylase: ETEC_2519; purine-nucleoside phosphorylase: ETEC_4740.
IMP <=> Hypoxanthine. IMP + Diphosphate <=> Hypoxanthine + 5-Phospho-alpha-D-ribose 1-diphosphate (R01132, EC 2.4.2.8). Catalysed by hypoxanthine phosphoribosyltransferase: ETEC_0121.
IMP <=> GMP. IMP + Ammonia + NADP+ <=> GMP + NADPH + H+ (R01134, EC 1.7.1.7). Catalysed by GMP reductase: ETEC_0101.
Dimethylallyl diphosphate <=> tRNA containing 6-isopentenyladenosine. Dimethylallyl diphosphate + tRNA adenine <=> Diphosphate + tRNA containing 6-isopentenyladenosine (R01122, EC 2.5.1.75). Catalysed by tRNA dimethylallyltransferase: ETEC_4517.
3-Methyl-2-oxobutanoic acid <=> L-Valine. L-Valine + Pyruvate <=> 3-Methyl-2-oxobutanoic acid + L-Alanine (R01215, EC 2.6.1.66). Catalysed by valine--pyruvate aminotransferase: ETEC_3815; alanine-synthesizing transaminase: ETEC_2425.
2-Oxobutanoate <=> Propanoyl-CoA. 2-Oxobutanoate + CoA <=> Propanoyl-CoA + Formate (R06987, EC 2.3.1.54). Catalysed by formate C-acetyltransferase: ETEC_0971, ETEC_3382.
D-Fructose <=> D-Fructose 6-phosphate. ATP + D-Fructose <=> ADP + D-Fructose 6-phosphate (R00760, EC 2.7.1.4). Catalysed by fructokinase: ETEC_0447.
D-Fructose 1-phosphate <=> Glycerone phosphate. D-Fructose 1-phosphate <=> Glycerone phosphate + D-Glyceraldehyde (R02568, EC 4.1.2.13). Catalysed by fructose-bisphosphate aldolase, class II: ETEC_3117; fructose-bisphosphate aldolase, class I: ETEC_2236.
